One subsystem of AGORA2 Streptococcus pneumoniae EU NP04, a genome-scale metabolic model of Streptococcus pneumoniae EU NP04, version 2.01: 4 reactions and 4 genes.

- Adenine + 5-Phospho-alpha-D-ribose 1-diphosphate → AMP + Diphosphate in the cytosol. Adenine Phosphoribosyltransferase (EC 2.4.2.7, 2.4.2.8), encoded by CN48_RS10985. Rhea 16612; KEGG R00190; MetaNetX MNXR95482.
- Guanine + 5-Phospho-alpha-D-ribose 1-diphosphate → GMP + Diphosphate in the cytosol. Guanine Phosphoribosyltransferase (EC 2.4.2.22, 2.4.2.7, 2.4.2.8), encoded by CN48_RS14050. Rhea 25427; KEGG R01229; MetaNetX MNXR100409.
- Hypoxanthine + 5-Phospho-alpha-D-ribose 1-diphosphate → IMP + Diphosphate in the cytosol. Hypoxanthine Phosphoribosyltransferase (Hypoxanthine) (EC 2.4.2.8), encoded by CN48_RS14050. Rhea 17976; KEGG R01132; MetaNetX MNXR100752.
- 5-Phospho-alpha-D-ribose 1-diphosphate + uracil → Diphosphate + UMP in the cytosol. uracil phosphoribosyltransferase (EC 2.4.2.9), encoded by CN48_RS09645 and (CN48_RS07250 or CN48_RS09645). KEGG R00966; MetaNetX MNXR105142.

Subsystem: Nucleotide salvage pathway